One subsystem of Lactobacillus paracasei strain 1316.rep1_LPAR (Tjmoutinho/Lactobacillus), a genome-scale metabolic model of Lacticaseibacillus paracasei: 7 reactions and 3 genes.
The model file names no subsystems; reactions are grouped by the subsystem or pathway that their identifiers have in BiGG, VMH, KEGG or MetaCyc, so a group may be only a fragment of its pathway.

1. rxn04723, EC 1.2.1.-
   H2O + NAD + 3-Methylsalicylaldehyde ⇌ NADH + 2 H+ + 3-Methylsalicylate  (cytosol)
   Genes: 1597_._17_._peg_._2684

2. (2-naphthyl)methanol:NAD+ oxidoreductase, EC 1.1.1.1
   NAD + (2-Naphthyl)methanol ⇌ NADH + H+ + 2-Naphthaldehyde  (cytosol)
   Genes: 1597_._17_._peg_._1176 or 1597_._17_._peg_._849

3. rxn04737, EC 1.2.1.-
   H2O + NAD + 2-Naphthaldehyde ⇌ NADH + 2 H+ + 2-Naphthoic acid  (cytosol)
   Genes: 1597_._17_._peg_._2684

4. salicylaldehyde:NAD+ oxidoreductase, EC 1.2.1.-, 1.2.1.65
   H2O + NAD + Salicylaldehyde ⇌ NADH + 2 H+ + SALC  (cytosol)
   Genes: 1597_._17_._peg_._2684

5. 1-hydroxymethylnaphthalene:NAD+ oxidoreductase, EC 1.1.1.1
   NAD + 1-Naphthalenemethanol ⇌ NADH + H+ + 1-Naphthaldehyde  (cytosol)
   Genes: 1597_._17_._peg_._1176 or 1597_._17_._peg_._849

6. rxn04727, EC 1.2.1.-
   H2O + NAD + 1-Naphthaldehyde ⇌ NADH + 2 H+ + 1-Naphthoic acid  (cytosol)
   Genes: 1597_._17_._peg_._2684

7. rxn04744, EC 1.2.1.-
   H2O + NAD + 4-Hydroxymethylsalicylaldehyde ⇌ NADH + 2 H+ + 4-Hydroxymethylsalicylate  (cytosol)
   Genes: 1597_._17_._peg_._2684

Subsystem: Naphthalene degradation